AGORA2 Campylobacter coli 84 2: genome-scale metabolic model of Campylobacter coli 84 2 (version 2.01)
AGORA2 reconstructs the metabolism of human-associated microbes: drafts from KBase/ModelSEED refined with the DEMETER pipeline (Heinken et al. 2023, PMID 36658342).

The model has 1399 reactions, 1430 metabolites and 710 genes. Metabolites by compartment: cytosol 1210, extracellular space 110, periplasm 110.

Subsystems (reactions, genes):
- Transport, periplasmatic: 215, 0
- Glycerophospholipid metabolism: 138, 36
- Exchange/demand reaction: 125, 106
- Fatty acid synthesis: 109, 8
- Nucleotide interconversion: 54, 34
- Lipopolysaccharide biosynthesis: 30, 19
- Arginine and proline metabolism: 29, 33
- Folate metabolism: 28, 21
- Cell wall biosynthesis: 25, 28
- Xenobiotics metabolism: 25, 18
- Valine, leucine, and isoleucine metabolism: 24, 16
- Methionine and cysteine metabolism: 21, 20
- Glycolysis/gluconeogenesis: 21, 22
- Citric acid cycle: 20, 21
- Ubiquinone and other terpenoid-quinone biosynthesis: 19, 8
- Peptide metabolism: 18, 2
- Reactions with no subsystem: 17, 8
- Glycine, serine, alanine, and threonine metabolism: 16, 18
- Biotin metabolism: 15, 6
- Lysine metabolism: 15, 20
- Pyruvate metabolism: 15, 17
- Histidine metabolism: 15, 15
- Terpenoid backbone biosynthesis: 15, 10
- Flavonoid, isoflavonoid, and polyphenol metabolism: 15, 9
- Vitamin B6 metabolism: 13, 12
- Tryptophan metabolism: 13, 19
- CoA synthesis: 12, 11
- Propanoate metabolism: 12, 19
- Miscellaneous: 12, 15
- Pyrimidine synthesis: 12, 13
- NAD metabolism: 12, 11
- Vitamin B12 metabolism: 11, 2
- Purine synthesis: 11, 14
- Vitamin B2 metabolism: 11, 11
- Phenylalanine metabolism: 11, 14
- Purine catabolism: 10, 6
- Aminosugar metabolism: 10, 13
- Thiamine metabolism: 10, 14
- Alanine and aspartate metabolism: 10, 13
- Glutamate metabolism: 10, 12
- Pyrimidine catabolism: 9, 6
- Pentose and glucuronate interconversions: 9, 11
- Sulfur metabolism: 9, 11
- Urea cycle: 8, 8
- Heme synthesis: 8, 10
- Pentose phosphate pathway: 8, 9
- Glyoxylate and dicarboxylate metabolism: 8, 9
- Beta-alanine metabolism: 7, 9
- Glutathione metabolism: 7, 4
- Fructose and mannose metabolism: 7, 6
- Tyrosine metabolism: 6, 9
- Nucleotide sugar metabolism: 6, 11
- Inositol phosphate metabolism: 5, 7
- Unassigned: 5, 4
- N-glycan degradation: 4, 4
- Atrazine degradation: 4, 3
- Phenylpropanoid biosynthesis: 4, 2
- Drug metabolism: 4, 2
- Galactose metabolism: 4, 10
- Bile acid metabolism: 4, 2
- Cholesterol metabolism: 4, 3
- O-glycan degradation: 4, 1
- Vitamin A metabolism: 4, 5
- Fatty acid oxidation: 3, 6
- Tetrahydrobiopterin metabolism: 3, 3
- Methane metabolism: 3, 2
- Geraniol degradation: 3, 4
- Fatty acid biosynthesis: 3, 1
- Others: 3, 4
- ROS detoxification: 3, 8
- Benzoate degradation: 2, 2
- Toluene degradation: 2, 2
- Aminobenzoate degradation: 2, 5
- Steroid metabolism: 2, 2
- Nucleotide salvage pathway: 2, 4
- Squalene and cholesterol synthesis: 2, 3
- Ascorbate and aldarate metabolism: 2, 3
- tRNA Charging: 2, 3
- Taurine and hypotaurine metabolism: 2, 4
- Histone phosphorylation: 2, 4
- Limonene and pinene degradation: 2, 2
- Butanoate metabolism: 1, 1
- Plant polysaccharide degradation: 1, 1
- Zeatin biosynthesis: 1, 1
- Transport, extracellular: 1, 0
- C5-branched dibasic acid metabolism: 1, 2
- Nicotine degradation: 1, 1
- Naphthalene degradation: 1, 1
- Cyanoamino acid metabolism: 1, 2
- Oxidative phosphorylation: 1, 2
- Carbon fixation in photosynthetic organisms: 1, 1
- Starch and sucrose metabolism: 1, 3
- Isoquinoline alkaloid biosynthesis: 1, 1
- Selenoamino acid metabolism: 1, 1
- Bile acid synthesis: 1, 2